Cell wall biosynthesis in Escherichia coli O26 H11 str CVM10026
Subsystem of AGORA2 Escherichia coli O26 H11 str CVM10026, a genome-scale metabolic model of Escherichia coli O26 H11 str CVM10026, version 2.01. It holds 36 reactions and 23 genes.

- Ethanolamine => Acetaldehyde + Ammonium in the cytosol. Ethanolamine ammonia-lyase (EC 4.3.1.7), encoded by BC59_RS29110 or BC59_RS29115.
- Acetyl-CoA + D-Glucosamine 1-phosphate => N-Acetyl-D-glucosamine 1-phosphate + CoA + H+ in the cytosol. glucosamine-1-phosphate N-acetyltransferase (EC 2.3.1.157), encoded by 1165951.3.5263_5_4.peg.
- ATP + Ammonium + Undecaprenyl-diphospho-N-acetylmuramoyl-(N-acetylglucosamine)-L-alanyl-D-glutamyl-L-lysyl-D-alanyl-D-alanine => ADP + H+ + phosphate + Undecaprenyl-diphospho-N-acetylmuramoyl-(N-acetylglucosamine)-L-alanyl-D-glutaminyl-L-lysyl-D-alanyl-D-alanine in the cytosol. glutamine synthetase (uaaAgld) (EC 6.3.1.2), encoded by BC59_RS20080.
- 3-hydroxyadipyl-CoA + NAD+ => 2 H+ + NADH + 3-Oxoadipyl-CoA in the cytosol. 3-hydroxybutyryl-CoA dehydrogenase (EC 1.1.1.157), no gene assigned.
- Glycerol 3-phosphate + fa6coa,Iso-C16:0 CoA Isohexadecanoyl-CoA <=> 1-hexadecanoyl-sn-glycerol 3-phosphate + CoA in the cytosol. Hexadecanoyl(palmitoyl)-glycerol-3-phosphate O-acyltransferase, encoded by BC59_RS09815 or (BC59_RS03635 and BC59_RS27245).
- D-Glucosamine 1-phosphate <=> D-Glucosamine 6-phosphate in the cytosol. phosphoglucosamine mutase (EC 5.4.2.10), encoded by 1165951.3.3884_3.peg.
- Glycerol 3-phosphate + Stearoyl-CoA (n-C18:0CoA) => 1-octadecanoyl-sn-glycerol 3-phosphate + CoA in the cytosol. Stearoyl-glycerol-3-phosphate O-acyltransferase, encoded by BC59_RS09815 or (BC59_RS03635 and BC59_RS27245).
- Glycerol 3-phosphate + Tetradecanoyl-CoA (n-C14:0CoA) <=> 1-tetradecanoyl-sn-glycerol 3-phosphate + CoA in the cytosol. Tetradecanoyl-CoA(myristoyl)-glycerol-3-phosphate O-acyltransferase, encoded by BC59_RS09815 or (BC59_RS27245 and BC59_RS03635).
- dTDP-4-dehydro-6-deoxy-alpha-D-glucose(2-) + L-glutamate => 2-Oxoglutarate + dTDP-4-amino-4,6-dideoxy-D-galactose in the cytosol. dTDP-4-amino-4,6-dideoxy-D-glucose transaminase (EC 2.6.1.59), encoded by BC59_RS02660.
- Acetyl-CoA + dTDP-4-amino-4,6-dideoxy-D-galactose => CoA + dTDP-4-acetamido-4,6-dideoxy-D-galactose + H+ in the cytosol. dTDP-4-amino-4,6-dideoxy-D-glucose acetyltransferase (EC 2.3.1.210), encoded by BC59_RS02665.
- dTDP-4-dehydro-6-deoxy-alpha-D-glucose(2-) => dTDP-4-dehydro-6-deoxy-L-mannose(2-) in the cytosol. DTDP-4-Dehydrorhamnose 3, 5-Epimerase (EC 5.1.3.13), encoded by BC59_RS10265.
- Myristoyllipoteichoic acid (n=24), linked, unsubstituted + 24 UDP-N-acetyl-alpha-D-glucosamine(2-) <=> 24 H+ + Myristoyllipoteichoic acid (n=24), linked, N-acetyl-D-glucosamine + 24 UDP in the cytosol. myristoyl-lipoteichoic acid synthesis (n=24), linked, N-acetylglucosamine substituted (EC 2.7.8.-), encoded by BC59_RS02695.
- Palmitoyllipoteichoic acid (n=24), linked, unsubstituted + 24 UDP-N-acetyl-alpha-D-glucosamine(2-) <=> 24 H+ + Palmitoyllipoteichoic acid (n=24), linked, N-acetyl-D-glucosamine + 24 UDP in the cytosol. palmitoyl-lipoteichoic acid synthesis (n=24), linked, N-acetylglucosamine substituted (EC 2.7.8.-), encoded by BC59_RS02695.
- Stearoyllipoteichoic acid (n=24), linked, unsubstituted + 24 UDP-N-acetyl-alpha-D-glucosamine(2-) <=> 24 H+ + Stearoyllipoteichoic acid (n=24), linked, N-acetyl-D-glucosamine + 24 UDP in the cytosol. stearoyl-lipoteichoic acid synthesis (n=24), linked, N-acetylglucosamine substituted (EC 2.7.8.-), encoded by BC59_RS02695.
- Anteisopentadecanoyllipoteichoic acid (n=24), linked, unsubstituted + 24 UDP-N-acetyl-alpha-D-glucosamine(2-) <=> Anteisopentadecanoyllipoteichoic acid (n=24), linked, N-acetyl-D-glucosamine + 24 H+ + 24 UDP in the cytosol. anteisopentadecanoyl-lipoteichoic acid synthesis (n=24), linked, N-acetylglucosamine substituted (EC 2.7.8.-), encoded by BC59_RS02695.
- Anteisoheptadecanoyllipoteichoic acid (n=24), linked, unsubstituted + 24 UDP-N-acetyl-alpha-D-glucosamine(2-) <=> Anteisoheptadecanoyllipoteichoic acid (n=24), linked, N-acetyl-D-glucosamine + 24 H+ + 24 UDP in the cytosol. anteisoheptadecanoyl-lipoteichoic acid synthesis (n=24), linked, N-acetylglucosamine substituted (EC 2.7.8.-), encoded by BC59_RS02695.
- Isotetradecanoyllipoteichoic acid (n=24), linked, unsubstituted + 24 UDP-N-acetyl-alpha-D-glucosamine(2-) <=> 24 H+ + Isotetradecanoyllipoteichoic acid (n=24), linked, N-acetyl-D-glucosamine + 24 UDP in the cytosol. isotetradecanoyl-lipoteichoic acid synthesis (n=24), linked, N-acetylglucosamine substituted (EC 2.7.8.-), encoded by BC59_RS02695.
- Isopentadecanoyllipoteichoic acid (n=24), linked, unsubstituted + 24 UDP-N-acetyl-alpha-D-glucosamine(2-) <=> 24 H+ + Isopentadecanoyllipoteichoic acid (n=24), linked, N-acetyl-D-glucosamine + 24 UDP in the cytosol. isopentadecanoyl-lipoteichoic acid synthesis (n=24), linked, N-acetylglucosamine substituted (EC 2.7.8.-), encoded by BC59_RS02695.
- Isohexadecanoyllipoteichoic acid (n=24), linked, unsubstituted + 24 UDP-N-acetyl-alpha-D-glucosamine(2-) <=> 24 H+ + Isohexadecanoyllipoteichoic acid (n=24), linked, N-acetyl-D-glucosamine + 24 UDP in the cytosol. isohexadecanoyl-lipoteichoic acid synthesis (n=24), linked, N-acetylglucosamine substituted (EC 2.7.8.-), encoded by BC59_RS02695.
- Isoheptadecanoyllipoteichoic acid (n=24), linked, unsubstituted + 24 UDP-N-acetyl-alpha-D-glucosamine(2-) <=> 24 H+ + Isoheptadecanoyllipoteichoic acid (n=24), linked, N-acetyl-D-glucosamine + 24 UDP in the cytosol. isoheptadecanoyl-lipoteichoic acid synthesis (n=24), linked, N-acetylglucosamine substituted (EC 2.7.8.-), encoded by BC59_RS02695.
- H+ + NADPH + UDP-N-acetyl-3-O-(1-carboxyvinyl)-D-glucosamine => NADP+ + UDP-N-acetylmuramate in the cytosol. UDP-N-acetylenolpyruvoylglucosamine reductase (EC 1.1.1.158), encoded by BC59_RS22105.
- L-alanine + ATP + UDP-N-acetylmuramate => ADP + H+ + phosphate + UDP-N-acetylmuramoyl-L-alanine in the cytosol. UDP-N-acetylmuramoyl-L-alanine synthetase (EC 6.3.2.8), encoded by BC59_RS00045.
- ATP + D-Glutamate + UDP-N-acetylmuramoyl-L-alanine => ADP + H+ + phosphate + UDP-N-acetylmuramoyl-L-alanyl-D-glutamate in the cytosol. UDP-N-acetylmuramoyl-L-alanyl-D-glutamate synthetase (EC 6.3.2.9), encoded by BC59_RS00060.
- meso-2,6-Diaminoheptanedioate + ATP + UDP-N-acetylmuramoyl-L-alanyl-D-glutamate => ADP + H+ + phosphate + UDP-N-acetylmuramoyl-L-alanyl-D-gamma-glutamyl-meso-2,6-diaminopimelate in the cytosol. UDP-N-acetylmuramoyl-L-alanyl-D-glutamyl-meso-2,6-diaminopimelate synthetase (EC 6.3.2.13), encoded by BC59_RS00075.
- D-Alanyl-D-alanine + ATP + UDP-N-acetylmuramoyl-L-alanyl-D-gamma-glutamyl-meso-2,6-diaminopimelate => ADP + H+ + phosphate + UDP-N-acetylmuramoyl-L-alanyl-D-glutamyl-meso-2,6-diaminopimeloyl-D-alanyl-D-alanine in the cytosol. UDP-N-acetylmuramoyl-L-alanyl-D-glutamyl-meso-2,6-diaminopimeloyl-D-alanyl-D-alanine synthetase (EC 6.3.2.15), no gene assigned.
- Undecaprenyl phosphate + UDP-N-acetylmuramoyl-L-alanyl-D-glutamyl-meso-2,6-diaminopimeloyl-D-alanyl-D-alanine => Undecaprenyl-diphospho-N-acetylmuramoyl-L-alanyl-D-glutamyl-meso-2,6-diaminopimeloyl-D-alanyl-D-alanine + UMP in the cytosol. phospho-N-acetylmuramoyl-pentapeptide-transferase (meso-2,6-diaminopimelate) (EC 2.7.8.13), encoded by BC59_RS00065.
- UDP-N-acetyl-alpha-D-glucosamine(2-) + Undecaprenyl-diphospho-N-acetylmuramoyl-L-alanyl-D-glutamyl-meso-2,6-diaminopimeloyl-D-alanyl-D-alanine => H+ + Undecaprenyl-diphospho-N-acetylmuramoyl-(N-acetylglucosamine)-L-ala-D-glu-meso-2,6-diaminopimeloyl-D-ala-D-ala + UDP in the cytosol. UDP-N-acetylglucosamine-N-acetylmuramyl-(pentapeptide)pyrophosphoryl-undecaprenol N-acetylglucosamine transferase (EC 2.4.1.227), encoded by BC59_RS00050.
- ATP + Ammonium + Undecaprenyl-diphospho-N-acetylmuramoyl-(N-acetylglucosamine)-L-ala-D-glu-meso-2,6-diaminopimeloyl-D-ala-D-ala => ADP + H+ + phosphate + Undecaprenyl-diphospho-N-acetylmuramoyl-(N-acetylglucosamine)-L-alanyl-D-glutaminyl-meso-2,6-diaminopimeloyl-D-alanyl-D-alanine in the cytosol. glutamine synthetase (uaagmda) (EC 6.3.1.2), encoded by BC59_RS20080.
- Peptidoglycan polymer (n-1 subunits) + H+ + Undecaprenyl-diphospho-N-acetylmuramoyl-(N-acetylglucosamine)-L-ala-D-glu-meso-2,6-diaminopimeloyl-D-ala-D-ala => Peptidoglycan polymer (n subunits) + CO2 + Undecaprenyl diphosphate in the cytosol. Peptidoglycan subunit synthesis, encoded by BC59_RS09140 or BC59_RS04510.
- H2O + Undecaprenyl diphosphate => H+ + phosphate + Undecaprenyl phosphate in the cytosol. undecaprenyl-diphosphatase (EC 3.6.1.27), encoded by BC59_RS27255.
- UDP-N-acetyl-alpha-D-glucosamine(2-) + Undecaprenyl phosphate => UMP + Undecaprenyl diphospho N-acetyl-glucosamine in the cytosol. UDP-N-acetylglucosamine:undecaprenylphosphate N-acetylglucosamine -1-phosphate transferase (EC 2.7.8.33), encoded by BC59_RS02695.
- UDP-N-acetylmuramoyl-L-alanyl-gamma-D-glutamyl-L-lysyl-D-alanyl-D-alanine + Undecaprenyl phosphate => Undecaprenyl-diphospho-N-acetylmuramoyl-L-alanyl-gamma-D-glutamyl-L-lysyl-D-alanyl-D-alanine + UMP in the cytosol. phospho-N-acetylmuramoyl-pentapeptide-transferase (gamma-glutamate) (EC 2.7.8.13), encoded by BC59_RS00065.
- Undecaprenyl-diphospho-N-acetylmuramoyl-L-alanyl-gamma-D-glutamyl-L-lysyl-D-alanyl-D-alanine + UDP-N-acetyl-alpha-D-glucosamine(2-) => H+ + Undecaprenyl-diphospho-N-acetylmuramoyl-(N-acetylglucosamine)-L-alanyl-gamma-D-glutamyl-L-lysyl-D-alanyl-D-alanine + UDP in the cytosol. UDP-N-acetylglucosamine-N-acetylmuramyl-(pentapeptide)pyrophosphoryl-undecaprenol N-acetylglucosamine transferase (EC 2.4.1.227), encoded by BC59_RS00050.
- ATP + Ammonium + Undecaprenyl-diphospho-N-acetylmuramoyl-(N-acetylglucosamine)-L-alanyl-gamma-D-glutamyl-L-lysyl-D-alanyl-D-alanine => ADP + H+ + phosphate + Undecaprenyl-diphospho-N-acetylmuramoyl-(N-acetylglucosamine)-L-alanyl-D-isoglutaminyl-L-lysyl-D-alanyl-D-alanine in the cytosol. glutamine synthetase (uaaGgla) (EC 6.3.1.2), encoded by BC59_RS20080.
- Farnesyl diphosphate + 8 Isopentenyl diphosphate => 8 Diphosphate + Undecaprenyl diphosphate in the cytosol. Undecaprenyl diphosphate synthase (EC 2.5.1.31), encoded by BC59_RS04390.
- 2-Octaprenyl-6-methoxy-1,4-benzoquinone + S-Adenosyl-L-methionine => 2-Octaprenyl-3-methyl-6-methoxy-1,4-benzoquinone + S-Adenosyl-L-homocysteine + H+ in the cytosol. URFGTT (EC 2.1.1.-), encoded by 1165951.3.452_13.peg.

Genes: BC59_RS02695, BC59_RS29110, BC59_RS29115, 1165951.3.5263_5_4.peg, BC59_RS20080, BC59_RS09815, BC59_RS03635, BC59_RS27245, BC59_RS00065, BC59_RS09140, BC59_RS04510, 1165951.3.3884_3.peg, BC59_RS02665, BC59_RS02660, BC59_RS10265, BC59_RS00075, BC59_RS00050, BC59_RS00060, BC59_RS00045, BC59_RS22105, BC59_RS27255, BC59_RS04390, 1165951.3.452_13.peg